Drug metabolism - other enzymes in Gardnerella vaginalis
Subsystem of 2702.165 (emmamglass/Gardnerella_Pangenome), a genome-scale metabolic model of Gardnerella vaginalis. It holds 6 reactions and 5 genes.
The model file names no subsystems; reactions are grouped by the subsystem or pathway that their identifiers have in BiGG, VMH, KEGG or MetaCyc, so a group may be only a fragment of its pathway.
Gene identifiers with a prefix, such as atm:ANT_25940, appear to be sequence matches in KEGG and can belong to other species.

1. 5-fluorouridine:phosphate alpha-D-ribosyltransferase (rxn11757_c), EC 2.4.2.3
   5-FU + Ribose 1-phosphate => 5-Fluorouridine + Phosphate  (cytosol)
   Genes: atm:ANT_25940

2. 6-Methylthiopurine 5'-Monophosphate Ribonucleotide:Diphosphate Phospho-D-Ribosyltransferase (rxn11766_c), EC 2.4.2.8
   6-Methylmercaptopurine + PRPP <=> 6-Methylthioinosine-5'-monophosphate + PPi + H+  (cytosol)
   Genes: gvg:HMPREF0421_20441

3. 6-Thioinosine 5'-Monophosphate:Diphosphate Phospho-D-Ribosyltransferase (rxn11765_c), EC 2.4.2.8
   Mercaptopurine + PRPP <=> 6-Thioinosine 5'-monophosphate + PPi + H+  (cytosol)
   Genes: gvg:HMPREF0421_20441

4. 6-thioinosine 5'-monophosphate:NAD+ oxidoreductase (rxn11768_c), EC 1.1.1.205
   NAD + 6-Thioinosine 5'-monophosphate + H2O <=> 6-Thioxanthine 5'-monophosphate + NADH + H+  (cytosol)
   Genes: gvg:HMPREF0421_20943 or gvh:HMPREF9231_0768

5. 6-Thioxanthine 5'-Monophosphate:L-Glutamine Amido-Ligase (Amp-Forming) (rxn11772_c), EC 6.3.5.2
   H2O + ATP + L-Glutamine + 6-Thioxanthine 5'-monophosphate <=> 6-Thioguanosine monophosphate + PPi + AMP + L-Glutamate + 3 H+  (cytosol)
   Genes: gvh:HMPREF9231_0973

6. 6-Thioguanosine Monophosphate:Diphosphate Phospho-D-Ribosyltransferase (rxn11773_c), EC 2.4.2.8
   Thioguanine + PRPP <=> PPi + H+ + 6-Thioguanosine monophosphate  (cytosol)
   Genes: gvg:HMPREF0421_20441

Genes: gvg:HMPREF0421_20943, gvh:HMPREF9231_0768, gvh:HMPREF9231_0973, atm:ANT_25940, gvg:HMPREF0421_20441